iCTH669 (Wheaties91/ctherm_tsacch_coculture): Lysine biosynthesis
Organism: an organism or community that the file does not name
4 reactions and 4 genes.
The model file names no subsystems; reactions are grouped by the subsystem or pathway that their identifiers have in BiGG, VMH, KEGG or MetaCyc, so a group may be only a fragment of its pathway.

- L-2-Amino-6-oxopimelate + H plus c + NADPH_c + NH3_c => meso 2 6 Diaminopimelate c + H2O_c + NADP_c in the cytosol. meso-2,6-diaminoheptanedioate:NADP+ oxidoreductase (deaminating) (EC 1.4.1.16), encoded by GenBank_diaminopimelate_dehydrogenase_Clo1313_1295. Rhea 13561, 13562, 13563, 13564; KEGG R02755; MetaNetX MNXR7282.
- Acetyl CoA c + H2O_c + tetrahydrodipicolinate_c => CoA_c + L 2 Acetamido 6 oxopimelate c in the cytosol. L-2,3,4,5-tetrahydrodipicolinate N2-acetyltransferase (EC 2.3.1.89), no gene assigned. KEGG R04364.
- L Glutamate c + L 2 Acetamido 6 oxopimelate c => 2 Oxoglutarate c + N acetyl LL 2 6 diaminopimelate c in the cytosol. E N-acetyl-L,L-diaminopimelate aminotransferase (EC 2.6.1.-), encoded by GenBank_aminotransferase_class_I_and_II_Clo1313_1858. KEGG R004467.
- Dihydrodipicolinate_c + H plus c + NADH_c <=> NAD_c + tetrahydrodipicolinate_c in the cytosol. Dihydrodipicolinate reductase (NADH) (EC 1.17.1.8), encoded by GenBank_dihydrodipicolinate_reductase_Clo1313_1253 or GenBank_dihydrodipicolinate_reductase_Clo1313_1090. KEGG R04198; MetaNetX MNXR134417.

Genes: GenBank_diaminopimelate_dehydrogenase_Clo1313_1295, GenBank_dihydrodipicolinate_reductase_Clo1313_1253, GenBank_dihydrodipicolinate_reductase_Clo1313_1090, GenBank_aminotransferase_class_I_and_II_Clo1313_1858